Pathway: Fatty acid metabolism - Mycobacterium sp. JS623
KEGG pathway msa01212
Organism: Mycobacterium sp. JS623 (Prokaryotes > Bacteria > Actinomycetota > Mycobacterium)
The steps and any description are KEGG's general ones. This genome's genes are matched to them by orthology.
Class: Pathway map

Fatty acid biosynthesis, elongation (module M00083, complete in this genome):
Step 1: Acetyl-[acyl-carrier protein] + Malonyl-[acyl-carrier protein] => Acetoacetyl-[acp]. Acetyl-[acyl-carrier protein] + Malonyl-[acyl-carrier protein] <=> Acetoacetyl-[acp] + CO2 + Acyl-carrier protein (R04355, EC 2.3.1.-). Catalysed by fatty acid synthase, bacteria type: Mycsm_04419.
Step 2: Acetoacetyl-[acp] => (3R)-3-Hydroxybutanoyl-[acyl-carrier protein]. (3R)-3-Hydroxybutanoyl-[acyl-carrier protein] + NADP+ <=> Acetoacetyl-[acp] + NADPH + H+ (R04533, EC 1.1.1.100, 2.3.1.-). Catalysed by 3-oxoacyl-[acyl-carrier protein] reductase: Mycsm_00197, Mycsm_00780, Mycsm_00816, Mycsm_01601, Mycsm_02092, Mycsm_02109, Mycsm_04010, Mycsm_04166, Mycsm_04531, Mycsm_04552, Mycsm_04648, Mycsm_05052, Mycsm_05104, Mycsm_05822, Mycsm_06301; fatty acid synthase, bacteria type: Mycsm_04419.
Step 3: (3R)-3-Hydroxybutanoyl-[acyl-carrier protein] => But-2-enoyl-[acyl-carrier protein]. (3R)-3-Hydroxybutanoyl-[acyl-carrier protein] <=> But-2-enoyl-[acyl-carrier protein] + H2O (R04428, EC 2.3.1.-). Catalysed by fatty acid synthase, bacteria type: Mycsm_04419.
Step 4: But-2-enoyl-[acyl-carrier protein] => Butyryl-[acp]. Butyryl-[acp] + NAD+ <=> But-2-enoyl-[acyl-carrier protein] + NADH + H+ (R04429, EC 2.3.1.-). Catalysed by fatty acid synthase, bacteria type: Mycsm_04419.
Step 5: Butyryl-[acp] + Malonyl-[acyl-carrier protein] => 3-Oxohexanoyl-[acp]. Butyryl-[acp] + Malonyl-[acyl-carrier protein] <=> 3-Oxohexanoyl-[acp] + CO2 + Acyl-carrier protein (R04952, EC 2.3.1.-). Catalysed by fatty acid synthase, bacteria type: Mycsm_04419.
Step 6: 3-Oxohexanoyl-[acp] => (3R)-3-Hydroxyhexanoyl-[acyl-carrier protein]. (3R)-3-Hydroxyhexanoyl-[acyl-carrier protein] + NADP+ <=> 3-Oxohexanoyl-[acp] + NADPH + H+ (R04953, EC 1.1.1.100, 2.3.1.-). Catalysed by 3-oxoacyl-[acyl-carrier protein] reductase: Mycsm_00197, Mycsm_00780, Mycsm_00816, Mycsm_01601, Mycsm_02092, Mycsm_02109, Mycsm_04010, Mycsm_04166, Mycsm_04531, Mycsm_04552, Mycsm_04648, Mycsm_05052, Mycsm_05104, Mycsm_05822, Mycsm_06301; fatty acid synthase, bacteria type: Mycsm_04419.
Step 7: (3R)-3-Hydroxyhexanoyl-[acyl-carrier protein] => trans-Hex-2-enoyl-[acp]. (3R)-3-Hydroxyhexanoyl-[acyl-carrier protein] <=> trans-Hex-2-enoyl-[acp] + H2O (R04954, EC 2.3.1.-). Catalysed by fatty acid synthase, bacteria type: Mycsm_04419.
Step 8: trans-Hex-2-enoyl-[acp] => Hexanoyl-[acp]. Hexanoyl-[acp] + NAD+ <=> trans-Hex-2-enoyl-[acp] + NADH + H+ (R04955, EC 2.3.1.-). Catalysed by fatty acid synthase, bacteria type: Mycsm_04419.
Step 9: Hexanoyl-[acp] + Malonyl-[acyl-carrier protein] => 3-Oxooctanoyl-[acp]. Hexanoyl-[acp] + Malonyl-[acyl-carrier protein] <=> 3-Oxooctanoyl-[acp] + CO2 + Acyl-carrier protein (R04957, EC 2.3.1.-). Catalysed by fatty acid synthase, bacteria type: Mycsm_04419.
Step 10: 3-Oxooctanoyl-[acp] => (3R)-3-Hydroxyoctanoyl-[acyl-carrier protein]. (3R)-3-Hydroxyoctanoyl-[acyl-carrier protein] + NADP+ <=> 3-Oxooctanoyl-[acp] + NADPH + H+ (R04536, EC 1.1.1.100, 2.3.1.-). Catalysed by 3-oxoacyl-[acyl-carrier protein] reductase: Mycsm_00197, Mycsm_00780, Mycsm_00816, Mycsm_01601, Mycsm_02092, Mycsm_02109, Mycsm_04010, Mycsm_04166, Mycsm_04531, Mycsm_04552, Mycsm_04648, Mycsm_05052, Mycsm_05104, Mycsm_05822, Mycsm_06301; fatty acid synthase, bacteria type: Mycsm_04419.
Step 11: (3R)-3-Hydroxyoctanoyl-[acyl-carrier protein] => trans-Oct-2-enoyl-[acp]. (3R)-3-Hydroxyoctanoyl-[acyl-carrier protein] <=> trans-Oct-2-enoyl-[acp] + H2O (R04537, EC 2.3.1.-). Catalysed by fatty acid synthase, bacteria type: Mycsm_04419.
Step 12: trans-Oct-2-enoyl-[acp] => Octanoyl-[acp]. Octanoyl-[acp] + NAD+ <=> trans-Oct-2-enoyl-[acp] + NADH + H+ (R04958, EC 2.3.1.-). Catalysed by fatty acid synthase, bacteria type: Mycsm_04419.
Step 13: Octanoyl-[acp] + Malonyl-[acyl-carrier protein] => 3-Oxodecanoyl-[acp]. Octanoyl-[acp] + Malonyl-[acyl-carrier protein] <=> 3-Oxodecanoyl-[acp] + CO2 + Acyl-carrier protein (R04960, EC 2.3.1.-). Catalysed by fatty acid synthase, bacteria type: Mycsm_04419.
Step 14: 3-Oxodecanoyl-[acp] => (3R)-3-Hydroxydecanoyl-[acyl-carrier protein]. (3R)-3-Hydroxydecanoyl-[acyl-carrier protein] + NADP+ <=> 3-Oxodecanoyl-[acp] + NADPH (R04534, EC 1.1.1.100, 2.3.1.-). Catalysed by 3-oxoacyl-[acyl-carrier protein] reductase: Mycsm_00197, Mycsm_00780, Mycsm_00816, Mycsm_01601, Mycsm_02092, Mycsm_02109, Mycsm_04010, Mycsm_04166, Mycsm_04531, Mycsm_04552, Mycsm_04648, Mycsm_05052, Mycsm_05104, Mycsm_05822, Mycsm_06301; fatty acid synthase, bacteria type: Mycsm_04419.
Step 15: (3R)-3-Hydroxydecanoyl-[acyl-carrier protein] => trans-Dec-2-enoyl-[acp]. (3R)-3-Hydroxydecanoyl-[acyl-carrier protein] <=> trans-Dec-2-enoyl-[acp] + H2O (R04535, EC 2.3.1.-). Catalysed by fatty acid synthase, bacteria type: Mycsm_04419.
Step 16: trans-Dec-2-enoyl-[acp] => Decanoyl-[acp]. Decanoyl-[acp] + NAD+ <=> trans-Dec-2-enoyl-[acp] + NADH + H+ (R04961, EC 2.3.1.-). Catalysed by fatty acid synthase, bacteria type: Mycsm_04419.
Step 17: Decanoyl-[acp] + Malonyl-[acyl-carrier protein] => 3-Oxododecanoyl-[acp]. Decanoyl-[acp] + Malonyl-[acyl-carrier protein] <=> 3-Oxododecanoyl-[acp] + CO2 + Acyl-carrier protein (R04963, EC 2.3.1.-). Catalysed by fatty acid synthase, bacteria type: Mycsm_04419.
Step 18: 3-Oxododecanoyl-[acp] => (3R)-3-Hydroxydodecanoyl-[acyl-carrier protein]. (3R)-3-Hydroxydodecanoyl-[acyl-carrier protein] + NADP+ <=> 3-Oxododecanoyl-[acp] + NADPH + H+ (R04964, EC 1.1.1.100, 2.3.1.-). Catalysed by 3-oxoacyl-[acyl-carrier protein] reductase: Mycsm_00197, Mycsm_00780, Mycsm_00816, Mycsm_01601, Mycsm_02092, Mycsm_02109, Mycsm_04010, Mycsm_04166, Mycsm_04531, Mycsm_04552, Mycsm_04648, Mycsm_05052, Mycsm_05104, Mycsm_05822, Mycsm_06301; fatty acid synthase, bacteria type: Mycsm_04419.
Step 19: (3R)-3-Hydroxydodecanoyl-[acyl-carrier protein] => trans-Dodec-2-enoyl-[acp]. (3R)-3-Hydroxydodecanoyl-[acyl-carrier protein] <=> trans-Dodec-2-enoyl-[acp] + H2O (R04965, EC 2.3.1.-). Catalysed by fatty acid synthase, bacteria type: Mycsm_04419.
Step 20: trans-Dodec-2-enoyl-[acp] => Dodecanoyl-[acyl-carrier protein]. Dodecanoyl-[acyl-carrier protein] + NAD+ <=> trans-Dodec-2-enoyl-[acp] + NADH + H+ (R04724, EC 2.3.1.-). Catalysed by fatty acid synthase, bacteria type: Mycsm_04419.
Step 21: Dodecanoyl-[acyl-carrier protein] + Malonyl-[acyl-carrier protein] => 3-Oxotetradecanoyl-[acp]. Dodecanoyl-[acyl-carrier protein] + Malonyl-[acyl-carrier protein] <=> 3-Oxotetradecanoyl-[acp] + CO2 + Acyl-carrier protein (R04726, EC 2.3.1.-). Catalysed by fatty acid synthase, bacteria type: Mycsm_04419.
Step 22: 3-Oxotetradecanoyl-[acp] => (3R)-3-Hydroxytetradecanoyl-[acyl-carrier protein]. (3R)-3-Hydroxytetradecanoyl-[acyl-carrier protein] + NADP+ <=> 3-Oxotetradecanoyl-[acp] + NADPH + H+ (R04566, EC 1.1.1.100, 2.3.1.-). Catalysed by 3-oxoacyl-[acyl-carrier protein] reductase: Mycsm_00197, Mycsm_00780, Mycsm_00816, Mycsm_01601, Mycsm_02092, Mycsm_02109, Mycsm_04010, Mycsm_04166, Mycsm_04531, Mycsm_04552, Mycsm_04648, Mycsm_05052, Mycsm_05104, Mycsm_05822, Mycsm_06301; fatty acid synthase, bacteria type: Mycsm_04419.
Step 23: (3R)-3-Hydroxytetradecanoyl-[acyl-carrier protein] => trans-Tetradec-2-enoyl-[acp]. (3R)-3-Hydroxytetradecanoyl-[acyl-carrier protein] <=> trans-Tetradec-2-enoyl-[acp] + H2O (R04568, EC 2.3.1.-). Catalysed by fatty acid synthase, bacteria type: Mycsm_04419.
Step 24: trans-Tetradec-2-enoyl-[acp] => Tetradecanoyl-[acp]. Tetradecanoyl-[acp] + NAD+ <=> trans-Tetradec-2-enoyl-[acp] + NADH + H+ (R04966, EC 2.3.1.-). Catalysed by fatty acid synthase, bacteria type: Mycsm_04419.
Step 25: Tetradecanoyl-[acp] + Malonyl-[acyl-carrier protein] => 3-Oxohexadecanoyl-[acp]. Tetradecanoyl-[acp] + Malonyl-[acyl-carrier protein] <=> 3-Oxohexadecanoyl-[acp] + CO2 + Acyl-carrier protein (R04968, EC 2.3.1.-). Catalysed by fatty acid synthase, bacteria type: Mycsm_04419.
Step 26: 3-Oxohexadecanoyl-[acp] => (3R)-3-Hydroxypalmitoyl-[acyl-carrier protein]. (3R)-3-Hydroxypalmitoyl-[acyl-carrier protein] + NADP+ <=> 3-Oxohexadecanoyl-[acp] + NADPH + H+ (R04543, EC 1.1.1.100, 2.3.1.-). Catalysed by 3-oxoacyl-[acyl-carrier protein] reductase: Mycsm_00197, Mycsm_00780, Mycsm_00816, Mycsm_01601, Mycsm_02092, Mycsm_02109, Mycsm_04010, Mycsm_04166, Mycsm_04531, Mycsm_04552, Mycsm_04648, Mycsm_05052, Mycsm_05104, Mycsm_05822, Mycsm_06301; fatty acid synthase, bacteria type: Mycsm_04419.
Step 27: (3R)-3-Hydroxypalmitoyl-[acyl-carrier protein] => trans-Hexadec-2-enoyl-[acp]. (3R)-3-Hydroxypalmitoyl-[acyl-carrier protein] <=> trans-Hexadec-2-enoyl-[acp] + H2O (R04544, EC 2.3.1.-). Catalysed by fatty acid synthase, bacteria type: Mycsm_04419.
Step 28: trans-Hexadec-2-enoyl-[acp] => Hexadecanoyl-[acp]. Hexadecanoyl-[acp] + NAD+ <=> trans-Hexadec-2-enoyl-[acp] + NADH + H+ (R04969, EC 2.3.1.-). Catalysed by fatty acid synthase, bacteria type: Mycsm_04419.

beta-Oxidation (module M00087, complete in this genome):
Step 1: Palmitoyl-CoA => trans-Hexadec-2-enoyl-CoA. Palmitoyl-CoA + FAD <=> trans-Hexadec-2-enoyl-CoA + FADH2 (R01279, EC 1.3.3.6, 1.3.8.7, 1.3.8.8). Catalysed by acyl-CoA oxidase: Mycsm_04065; acyl-CoA dehydrogenase: Mycsm_00059, Mycsm_00166, Mycsm_00261, Mycsm_00438, Mycsm_01554, Mycsm_01565, Mycsm_01958, Mycsm_04007, Mycsm_04168, Mycsm_04516, Mycsm_04527, Mycsm_04532, Mycsm_04647, Mycsm_04958, Mycsm_05267, Mycsm_06282; long-chain-acyl-CoA dehydrogenase: Mycsm_01673, Mycsm_02574, Mycsm_04988.
Step 2: trans-Hexadec-2-enoyl-CoA <=> (S)-3-Hydroxyhexadecanoyl-CoA. (S)-3-Hydroxyhexadecanoyl-CoA <=> trans-Hexadec-2-enoyl-CoA + H2O (R04738, EC 4.2.1.17). Catalysed by enoyl-CoA hydratase: Mycsm_02194, Mycsm_02894, Mycsm_04385, Mycsm_05094; 3-hydroxyacyl-CoA dehydrogenase / enoyl-CoA hydratase / 3-hydroxybutyryl-CoA epimerase: Mycsm_05491.
Step 3: (S)-3-Hydroxyhexadecanoyl-CoA <=> 3-Oxopalmitoyl-CoA. (S)-3-Hydroxyhexadecanoyl-CoA + NAD+ <=> 3-Oxopalmitoyl-CoA + NADH + H+ (R04737, EC 1.1.1.35). Catalysed by 3-hydroxyacyl-CoA dehydrogenase / enoyl-CoA hydratase / 3-hydroxybutyryl-CoA epimerase: Mycsm_05491.
Step 4: 3-Oxopalmitoyl-CoA <=> Tetradecanoyl-CoA + Acetyl-CoA. Tetradecanoyl-CoA + Acetyl-CoA <=> CoA + 3-Oxopalmitoyl-CoA (R03991, EC 2.3.1.16). Catalysed by acetyl-CoA acyltransferase: Mycsm_01956, Mycsm_02106, Mycsm_02765, Mycsm_04528, Mycsm_04579, Mycsm_04649, Mycsm_04990, Mycsm_05108.
Step 5: Tetradecanoyl-CoA => trans-Tetradec-2-enoyl-CoA. Tetradecanoyl-CoA + FAD <=> trans-Tetradec-2-enoyl-CoA + FADH2 (R03990, EC 1.3.3.6, 1.3.8.7, 1.3.8.8). Catalysed by acyl-CoA oxidase: Mycsm_04065; acyl-CoA dehydrogenase: Mycsm_00059, Mycsm_00166, Mycsm_00261, Mycsm_00438, Mycsm_01554, Mycsm_01565, Mycsm_01958, Mycsm_04007, Mycsm_04168, Mycsm_04516, Mycsm_04527, Mycsm_04532, Mycsm_04647, Mycsm_04958, Mycsm_05267, Mycsm_06282; long-chain-acyl-CoA dehydrogenase: Mycsm_01673, Mycsm_02574, Mycsm_04988.
Step 6: trans-Tetradec-2-enoyl-CoA <=> (S)-3-Hydroxytetradecanoyl-CoA. (S)-3-Hydroxytetradecanoyl-CoA <=> trans-Tetradec-2-enoyl-CoA + H2O (R04740, EC 4.2.1.17). Catalysed by enoyl-CoA hydratase: Mycsm_02194, Mycsm_02894, Mycsm_04385, Mycsm_05094; 3-hydroxyacyl-CoA dehydrogenase / enoyl-CoA hydratase / 3-hydroxybutyryl-CoA epimerase: Mycsm_05491.
Step 7: (S)-3-Hydroxytetradecanoyl-CoA <=> 3-Oxotetradecanoyl-CoA. (S)-3-Hydroxytetradecanoyl-CoA + NAD+ <=> 3-Oxotetradecanoyl-CoA + NADH (R04739, EC 1.1.1.35). Catalysed by 3-hydroxyacyl-CoA dehydrogenase / enoyl-CoA hydratase / 3-hydroxybutyryl-CoA epimerase: Mycsm_05491.
Step 8: 3-Oxotetradecanoyl-CoA <=> Lauroyl-CoA + Acetyl-CoA. Lauroyl-CoA + Acetyl-CoA <=> CoA + 3-Oxotetradecanoyl-CoA (R03858, EC 2.3.1.16). Catalysed by acetyl-CoA acyltransferase: Mycsm_01956, Mycsm_02106, Mycsm_02765, Mycsm_04528, Mycsm_04579, Mycsm_04649, Mycsm_04990, Mycsm_05108.
Step 9: Lauroyl-CoA => 2-trans-Dodecenoyl-CoA. Lauroyl-CoA + FAD <=> 2-trans-Dodecenoyl-CoA + FADH2 (R03857, EC 1.3.3.6, 1.3.8.7, 1.3.8.8). Catalysed by acyl-CoA oxidase: Mycsm_04065; acyl-CoA dehydrogenase: Mycsm_00059, Mycsm_00166, Mycsm_00261, Mycsm_00438, Mycsm_01554, Mycsm_01565, Mycsm_01958, Mycsm_04007, Mycsm_04168, Mycsm_04516, Mycsm_04527, Mycsm_04532, Mycsm_04647, Mycsm_04958, Mycsm_05267, Mycsm_06282; long-chain-acyl-CoA dehydrogenase: Mycsm_01673, Mycsm_02574, Mycsm_04988.
Step 10: 2-trans-Dodecenoyl-CoA <=> (S)-3-Hydroxydodecanoyl-CoA. (S)-3-Hydroxydodecanoyl-CoA <=> 2-trans-Dodecenoyl-CoA + H2O (R04170, EC 4.2.1.17). Catalysed by enoyl-CoA hydratase: Mycsm_02194, Mycsm_02894, Mycsm_04385, Mycsm_05094; 3-hydroxyacyl-CoA dehydrogenase / enoyl-CoA hydratase / 3-hydroxybutyryl-CoA epimerase: Mycsm_05491.
Step 11: (S)-3-Hydroxydodecanoyl-CoA <=> 3-Oxododecanoyl-CoA. (S)-3-Hydroxydodecanoyl-CoA + NAD+ <=> 3-Oxododecanoyl-CoA + NADH + H+ (R04741, EC 1.1.1.35). Catalysed by 3-hydroxyacyl-CoA dehydrogenase / enoyl-CoA hydratase / 3-hydroxybutyryl-CoA epimerase: Mycsm_05491.
Step 12: 3-Oxododecanoyl-CoA <=> Decanoyl-CoA + Acetyl-CoA. Decanoyl-CoA + Acetyl-CoA <=> CoA + 3-Oxododecanoyl-CoA (R04742, EC 2.3.1.16). Catalysed by acetyl-CoA acyltransferase: Mycsm_01956, Mycsm_02106, Mycsm_02765, Mycsm_04528, Mycsm_04579, Mycsm_04649, Mycsm_04990, Mycsm_05108.
Step 13: Decanoyl-CoA => trans-Dec-2-enoyl-CoA. Decanoyl-CoA + FAD <=> trans-Dec-2-enoyl-CoA + FADH2 (R04754, EC 1.3.3.6, 1.3.8.7, 1.3.8.8). Catalysed by acyl-CoA oxidase: Mycsm_04065; acyl-CoA dehydrogenase: Mycsm_00059, Mycsm_00166, Mycsm_00261, Mycsm_00438, Mycsm_01554, Mycsm_01565, Mycsm_01958, Mycsm_04007, Mycsm_04168, Mycsm_04516, Mycsm_04527, Mycsm_04532, Mycsm_04647, Mycsm_04958, Mycsm_05267, Mycsm_06282; long-chain-acyl-CoA dehydrogenase: Mycsm_01673, Mycsm_02574, Mycsm_04988.
Step 14: trans-Dec-2-enoyl-CoA <=> (S)-Hydroxydecanoyl-CoA. (S)-Hydroxydecanoyl-CoA <=> trans-Dec-2-enoyl-CoA + H2O (R04744, EC 4.2.1.17). Catalysed by enoyl-CoA hydratase: Mycsm_02194, Mycsm_02894, Mycsm_04385, Mycsm_05094; 3-hydroxyacyl-CoA dehydrogenase / enoyl-CoA hydratase / 3-hydroxybutyryl-CoA epimerase: Mycsm_05491.
Step 15: (S)-Hydroxydecanoyl-CoA <=> 3-Oxodecanoyl-CoA. Reaction R04743. No gene is listed for this step.
Step 16: 3-Oxodecanoyl-CoA <=> Octanoyl-CoA + Acetyl-CoA. Octanoyl-CoA + Acetyl-CoA <=> CoA + 3-Oxodecanoyl-CoA (R03778, EC 2.3.1.16). Catalysed by acetyl-CoA acyltransferase: Mycsm_01956, Mycsm_02106, Mycsm_02765, Mycsm_04528, Mycsm_04579, Mycsm_04649, Mycsm_04990, Mycsm_05108.
Step 17: Octanoyl-CoA => trans-Oct-2-enoyl-CoA. Octanoyl-CoA + FAD <=> trans-Oct-2-enoyl-CoA + FADH2 (R03777, EC 1.3.3.6, 1.3.8.7, 1.3.8.8). Catalysed by acyl-CoA oxidase: Mycsm_04065; acyl-CoA dehydrogenase: Mycsm_00059, Mycsm_00166, Mycsm_00261, Mycsm_00438, Mycsm_01554, Mycsm_01565, Mycsm_01958, Mycsm_04007, Mycsm_04168, Mycsm_04516, Mycsm_04527, Mycsm_04532, Mycsm_04647, Mycsm_04958, Mycsm_05267, Mycsm_06282; long-chain-acyl-CoA dehydrogenase: Mycsm_01673, Mycsm_02574, Mycsm_04988.
Step 18: trans-Oct-2-enoyl-CoA <=> (S)-3-Hydroxyoctanoyl-CoA. (S)-3-Hydroxyoctanoyl-CoA <=> trans-Oct-2-enoyl-CoA + H2O (R04746, EC 4.2.1.17). Catalysed by enoyl-CoA hydratase: Mycsm_02194, Mycsm_02894, Mycsm_04385, Mycsm_05094; 3-hydroxyacyl-CoA dehydrogenase / enoyl-CoA hydratase / 3-hydroxybutyryl-CoA epimerase: Mycsm_05491.
Step 19: (S)-3-Hydroxyoctanoyl-CoA <=> 3-Oxooctanoyl-CoA. (S)-3-Hydroxyoctanoyl-CoA + NAD+ <=> 3-Oxooctanoyl-CoA + NADH + H+ (R04745, EC 1.1.1.35). Catalysed by 3-hydroxyacyl-CoA dehydrogenase / enoyl-CoA hydratase / 3-hydroxybutyryl-CoA epimerase: Mycsm_05491.
Step 20: 3-Oxooctanoyl-CoA <=> Hexanoyl-CoA + Acetyl-CoA. Hexanoyl-CoA + Acetyl-CoA <=> CoA + 3-Oxooctanoyl-CoA (R04747, EC 2.3.1.16). Catalysed by acetyl-CoA acyltransferase: Mycsm_01956, Mycsm_02106, Mycsm_02765, Mycsm_04528, Mycsm_04579, Mycsm_04649, Mycsm_04990, Mycsm_05108.
Step 21: Hexanoyl-CoA => trans-Hex-2-enoyl-CoA. Hexanoyl-CoA + FAD <=> trans-Hex-2-enoyl-CoA + FADH2 (R04751, EC 1.3.3.6, 1.3.8.7, 1.3.8.8). Catalysed by acyl-CoA oxidase: Mycsm_04065; acyl-CoA dehydrogenase: Mycsm_00059, Mycsm_00166, Mycsm_00261, Mycsm_00438, Mycsm_01554, Mycsm_01565, Mycsm_01958, Mycsm_04007, Mycsm_04168, Mycsm_04516, Mycsm_04527, Mycsm_04532, Mycsm_04647, Mycsm_04958, Mycsm_05267, Mycsm_06282; long-chain-acyl-CoA dehydrogenase: Mycsm_01673, Mycsm_02574, Mycsm_04988.
Step 22: trans-Hex-2-enoyl-CoA <=> (S)-Hydroxyhexanoyl-CoA. (S)-Hydroxyhexanoyl-CoA <=> trans-Hex-2-enoyl-CoA + H2O (R04749, EC 4.2.1.17). Catalysed by enoyl-CoA hydratase: Mycsm_02194, Mycsm_02894, Mycsm_04385, Mycsm_05094; 3-hydroxyacyl-CoA dehydrogenase / enoyl-CoA hydratase / 3-hydroxybutyryl-CoA epimerase: Mycsm_05491.
Step 23: (S)-Hydroxyhexanoyl-CoA <=> 3-Oxohexanoyl-CoA. (S)-Hydroxyhexanoyl-CoA + NAD+ <=> 3-Oxohexanoyl-CoA + NADH + H+ (R04748, EC 1.1.1.35). Catalysed by 3-hydroxyacyl-CoA dehydrogenase / enoyl-CoA hydratase / 3-hydroxybutyryl-CoA epimerase: Mycsm_05491.
Step 24: 3-Oxohexanoyl-CoA <=> Butanoyl-CoA + Acetyl-CoA. Acetyl-CoA + Butanoyl-CoA <=> CoA + 3-Oxohexanoyl-CoA (R01177, EC 2.3.1.16, 2.3.1.9). Catalysed by acetyl-CoA C-acetyltransferase: Mycsm_00198, Mycsm_02093, Mycsm_03299, Mycsm_04462, Mycsm_04632, Mycsm_05090, Mycsm_05286, Mycsm_05358, Mycsm_05492, Mycsm_05756, Mycsm_05808, Mycsm_05820, Mycsm_06602, Mycsm_06644; acetyl-CoA acyltransferase: Mycsm_01956, Mycsm_02106, Mycsm_02765, Mycsm_04528, Mycsm_04579, Mycsm_04649, Mycsm_04990, Mycsm_05108.
Step 25: Butanoyl-CoA <=> Crotonoyl-CoA. Butanoyl-CoA + FAD <=> FADH2 + Crotonoyl-CoA (R01175, EC 1.3.3.6, 1.3.8.7). Catalysed by acyl-CoA oxidase: Mycsm_04065; acyl-CoA dehydrogenase: Mycsm_00059, Mycsm_00166, Mycsm_00261, Mycsm_00438, Mycsm_01554, Mycsm_01565, Mycsm_01958, Mycsm_04007, Mycsm_04168, Mycsm_04516, Mycsm_04527, Mycsm_04532, Mycsm_04647, Mycsm_04958, Mycsm_05267, Mycsm_06282.
Step 26: Crotonoyl-CoA <=> (S)-3-Hydroxybutanoyl-CoA. (S)-3-Hydroxybutanoyl-CoA <=> Crotonoyl-CoA + H2O (R03026, EC 4.2.1.17). Catalysed by enoyl-CoA hydratase: Mycsm_02194, Mycsm_02894, Mycsm_04385, Mycsm_05094; 3-hydroxyacyl-CoA dehydrogenase / enoyl-CoA hydratase / 3-hydroxybutyryl-CoA epimerase: Mycsm_05491.
Step 27: (S)-3-Hydroxybutanoyl-CoA <=> Acetoacetyl-CoA. (S)-3-Hydroxybutanoyl-CoA + NAD+ <=> Acetoacetyl-CoA + NADH + H+ (R01975, EC 1.1.1.35). Catalysed by 3-hydroxyacyl-CoA dehydrogenase / enoyl-CoA hydratase / 3-hydroxybutyryl-CoA epimerase: Mycsm_05491.
Step 28: Acetoacetyl-CoA <=> Acetyl-CoA. 2 Acetyl-CoA <=> CoA + Acetoacetyl-CoA (R00238, EC 2.3.1.16, 2.3.1.9). Catalysed by acetyl-CoA C-acetyltransferase: Mycsm_00198, Mycsm_02093, Mycsm_03299, Mycsm_04462, Mycsm_04632, Mycsm_05090, Mycsm_05286, Mycsm_05358, Mycsm_05492, Mycsm_05756, Mycsm_05808, Mycsm_05820, Mycsm_06602, Mycsm_06644; acetyl-CoA acyltransferase: Mycsm_01956, Mycsm_02106, Mycsm_02765, Mycsm_04528, Mycsm_04579, Mycsm_04649, Mycsm_04990, Mycsm_05108.

Fatty acid biosynthesis, initiation (module M00082, complete in this genome):
Step 1: Acetyl-CoA => Malonyl-CoA. ATP + Acetyl-CoA + HCO3- <=> ADP + Orthophosphate + Malonyl-CoA (R00742, EC 6.4.1.2). Catalysed by acetyl-CoA carboxylase biotin carboxyl carrier protein: Mycsm_01422; acetyl-CoA/propionyl-CoA/long-chain acyl-CoA carboxylase, biotin carboxylase, biotin carboxyl carrier protein: Mycsm_01330; acetyl-CoA/propionyl-CoA carboxylase carboxyl transferase subunit: Mycsm_03982.
Step 2: Malonyl-CoA => Malonyl-[acyl-carrier protein]. Malonyl-CoA + Acyl-carrier protein <=> CoA + Malonyl-[acyl-carrier protein] (R01626, EC 2.3.1.39, 2.3.1.-). Catalysed by [acyl-carrier-protein] S-malonyltransferase: Mycsm_00951, Mycsm_03978; fatty acid synthase, bacteria type: Mycsm_04419.
Step 3: From the substrate of step 1: Acetyl-CoA => Acetyl-[acyl-carrier protein]. Acetyl-CoA + Acyl-carrier protein <=> CoA + Acetyl-[acyl-carrier protein] (R01624, EC 2.3.1.-). Catalysed by fatty acid synthase, bacteria type: Mycsm_04419.
Step 4: Acetyl-[acyl-carrier protein] + Malonyl-[acyl-carrier protein] => Acetoacetyl-[acp]. Reaction R04355 (Mycsm_04419), as in step 1 of module M00083.
- Alternative to steps 3-4: Acetyl-CoA + Malonyl-[acyl-carrier protein] => Acetoacetyl-[acp]. Acetyl-CoA + Malonyl-[acyl-carrier protein] <=> Acetoacetyl-[acp] + CoA + CO2 (R10707, EC 2.3.1.180). Catalysed by 3-oxoacyl-[acyl-carrier-protein] synthase III: Mycsm_01056.

Further reactions:
- (6Z,9Z,12Z,15Z,18Z,21Z)-Tetracosahexaenoyl-CoA => (2E,6Z,9Z,12Z,15Z,18Z,21Z)-Tetracosaheptaenoyl-CoA. (6Z,9Z,12Z,15Z,18Z,21Z)-Tetracosahexaenoyl-CoA + Oxygen <=> (2E,6Z,9Z,12Z,15Z,18Z,21Z)-Tetracosaheptaenoyl-CoA + Hydrogen peroxide (R07934, EC 1.3.3.6). Catalysed by acyl-CoA oxidase: Mycsm_04065.
- (6Z,9Z,12Z,15Z,18Z)-Tetracosapentaenoyl-CoA => (2E,6Z,9Z,12Z,15Z,18Z)-Tetracosahexaenoyl-CoA. (6Z,9Z,12Z,15Z,18Z)-Tetracosapentaenoyl-CoA + Oxygen <=> (2E,6Z,9Z,12Z,15Z,18Z)-Tetracosahexaenoyl-CoA + Hydrogen peroxide (R07950, EC 1.3.3.6). Catalysed by acyl-CoA oxidase: Mycsm_04065.
- Hexadecanoic acid => Palmitoyl-CoA. ATP + Hexadecanoic acid + CoA <=> AMP + Palmitoyl-CoA + Diphosphate (R01280, EC 6.2.1.3). Catalysed by long-chain-fatty-acid---CoA ligase: Mycsm_01225, Mycsm_03646, Mycsm_03651, Mycsm_03888, Mycsm_04589, Mycsm_05488, Mycsm_06638.
- Hexadecanoyl-[acp] => 3-Oxostearoyl-[acp]. Hexadecanoyl-[acp] + Malonyl-[acyl-carrier protein] <=> 3-Oxostearoyl-[acp] + Acyl-carrier protein + CO2 (R07762, EC 2.3.1.-). Catalysed by fatty acid synthase, bacteria type: Mycsm_04419.
- 3-Oxostearoyl-[acp] => (3R)-3-Hydroxyoctadecanoyl-[acyl-carrier protein]. 3-Oxostearoyl-[acp] + NADPH + H+ <=> (3R)-3-Hydroxyoctadecanoyl-[acyl-carrier protein] + NADP+ (R07763, EC 1.1.1.100, 2.3.1.-). Catalysed by 3-oxoacyl-[acyl-carrier protein] reductase: Mycsm_00197, Mycsm_00780, Mycsm_00816, Mycsm_01601, Mycsm_02092, Mycsm_02109, Mycsm_04010, Mycsm_04166, Mycsm_04531, Mycsm_04552, Mycsm_04648, Mycsm_05052, Mycsm_05104, Mycsm_05822, Mycsm_06301; fatty acid synthase, bacteria type: Mycsm_04419.
- (3R)-3-Hydroxyoctadecanoyl-[acyl-carrier protein] => (2E)-Octadecenoyl-[acp]. (3R)-3-Hydroxyoctadecanoyl-[acyl-carrier protein] <=> (2E)-Octadecenoyl-[acp] + H2O (R07764, EC 2.3.1.-). Catalysed by fatty acid synthase, bacteria type: Mycsm_04419.
- (2E)-Octadecenoyl-[acp] => Octadecanoyl-[acyl-carrier protein]. (2E)-Octadecenoyl-[acp] + NADH + H+ <=> Octadecanoyl-[acyl-carrier protein] + NAD+ (R07765, EC 2.3.1.-). Catalysed by fatty acid synthase, bacteria type: Mycsm_04419.
- Links Octadecanoyl-[acyl-carrier protein] and Oleoyl-[acyl-carrier protein]. Octadecanoyl-[acyl-carrier protein] + 2 Reduced ferredoxin + Oxygen + 2 H+ <=> Oleoyl-[acyl-carrier protein] + 2 Oxidized ferredoxin + 2 H2O (R03370, EC 1.14.19.2). Catalysed by acyl-[acyl-carrier protein] desaturase: Mycsm_02132, Mycsm_05596; acyl-[acyl-carrier protein] desaturase: Mycsm_05066.
- Hexadecanoyl-[acp] => Palmitoyl-CoA. Hexadecanoyl-[acp] + CoA <=> Palmitoyl-CoA + Acyl-carrier protein (R10700, EC 2.3.1.-). Catalysed by fatty acid synthase, bacteria type: Mycsm_04419.
- Links Stearoyl-CoA and Oleoyl-CoA. Stearoyl-CoA + NADPH + H+ + Oxygen <=> Oleoyl-CoA + NADP+ + 2 H2O (R12048, EC 1.14.19.-). Catalysed by NADPH-dependent stearoyl-CoA 9-desaturase: Mycsm_00770, Mycsm_01298, Mycsm_01405, Mycsm_01591, Mycsm_01868; stearoyl-CoA 9-desaturase NADPH oxidoreductase: Mycsm_01297, Mycsm_01404.

Modules complete in this genome:
- beta-Oxidation, acyl-CoA synthesis (M00086)
- Fatty acid biosynthesis, initiation (M00082)
- Fatty acid biosynthesis, elongation (M00083)
- beta-Oxidation (M00087)
